One subsystem of Path2Models BMID000000142073, a genome-scale metabolic model of Lactococcus lactis subsp. cremoris (strain NZ9000): 1 reaction and 1 gene.
The model assigns no subsystems; reactions are grouped by the KEGG pathway of their KEGG reaction, so a group may be only a fragment of its pathway. Arrows are two-way because the pipeline did not curate directions.

- chorismate(2-) <-> isochorismate(2-) in the intracellular. chorismate hydroxymutase (EC 5.4.4.2, 5.4.99.6), encoded by LLNZ_09405.

Subsystem: Biosynthesis of siderophore group nonribosomal peptides